One subsystem of Lactobacillus rhamnosus L35 (Tjmoutinho/Lactobacillus), a genome-scale metabolic model of Lacticaseibacillus rhamnosus: 3 reactions and 6 genes.
The model file names no subsystems; reactions are grouped by the subsystem or pathway that their identifiers have in BiGG, VMH, KEGG or MetaCyc, so a group may be only a fragment of its pathway.

- ATP + Acetate ⇌ ADP + Acetylphosphate in the cytosol. ATP:acetate phosphotransferase (EC 2.7.2.1, 2.7.2.15), encoded by 1390383_._3_._peg_._2240 or 1390383_._3_._peg_._309.
- Phosphate + Acetyl-CoA ⇌ CoA + Acetylphosphate in the cytosol. acetyl-CoA:phosphate acetyltransferase (EC 2.3.1.8), encoded by 1390383_._3_._peg_._1507.
- L-Arginine + Taurine ⇌ Ornithine + Taurocyamine in the cytosol. L-arginine:taurine amidinotransferase (EC 2.1.4.1), encoded by 1390383_._3_._peg_._2022 or 1390383_._3_._peg_._2038 or 1390383_._3_._peg_._2616.

Genes: 1390383_._3_._peg_._2240, 1390383_._3_._peg_._309, 1390383_._3_._peg_._2022, 1390383_._3_._peg_._2038, 1390383_._3_._peg_._2616, 1390383_._3_._peg_._1507

Subsystem: Taurine and hypotaurine metabolism